# Phosphotransferase system (PTS) - Arthrobacter sp. Hiyo4
KEGG pathway arty02060
Organism: Arthrobacter sp. Hiyo4 (Prokaryotes > Bacteria > Actinomycetota > Arthrobacter)
Projected from a reference pathway through KEGG orthologs, so not all of it need apply to this organism.
Class: Environmental Information Processing > Membrane transport

## Interactions and regulation (reference wiring, genes placed by orthology)
AHiyo4_49920 [ptsI] activates AHiyo4_04210 [ptsH]/AHiyo4_49930 [ptsH] by phosphorylation.
AHiyo4_04210 [ptsH]/AHiyo4_49930 [ptsH] activates AHiyo4_47740 [crr], AHiyo4_47720 [nagE] and AHiyo4_49900 [mtlA] by phosphorylation.
AHiyo4_47740 [crr] is linked to D-Glucose 6-phosphate (relation type not given).
AHiyo4_47720 [nagE] is linked to N-Acetyl-D-glucosamine 6-phosphate (relation type not given).
AHiyo4_47740 [crr] is linked to Maltose 6'-phosphate/D-Glucose 6-phosphate (relation type not given).
AHiyo4_47740 [crr] is linked to Arbutin 6-phosphate/Salicin 6-phosphate/6-Phospho-beta-D-glucosyl-(1,4)-D-glucose (relation type not given).
AHiyo4_47740 [crr] is linked to N-Acetylmuramic acid 6-phosphate (relation type not given).
AHiyo4_47740 [crr] is linked to alpha,alpha'-Trehalose 6-phosphate (relation type not given).
AHiyo4_49900 [mtlA] is linked to D-Mannitol 1-phosphate (relation type not given).
AHiyo4_04210 [ptsH]/AHiyo4_49930 [ptsH] activates AHiyo4_04220 [fruA]/AHiyo4_35150 [fruB] by phosphorylation.
D-Glucose is linked to AHiyo4_47740 [crr] (relation type not given).
AHiyo4_04240 [fruK] is linked to beta-D-Fructose 1,6-bisphosphate (relation type not given).
N-Acetyl-D-glucosamine is linked to AHiyo4_47720 [nagE] (relation type not given).
Maltose/D-Glucose is linked to AHiyo4_47740 [crr] (relation type not given).
Arbutin/Salicin/Cellobiose is linked to AHiyo4_47740 [crr] (relation type not given).
alpha,alpha-Trehalose is linked to AHiyo4_47740 [crr] (relation type not given).
N-Acetylmuramate is linked to AHiyo4_47740 [crr] (relation type not given).
Mannitol is linked to AHiyo4_49900 [mtlA] (relation type not given).

## Genes
AHiyo4_49920: phosphoenolpyruvate-protein phosphotransferase [K08483; EC 2.7.3.9]
AHiyo4_04210: phosphocarrier protein HPr [K02784]
AHiyo4_49930: phosphocarrier protein HPr [K02784]
AHiyo4_47740: PTS system mannose-specific EIIBCA component [K02777; EC 2.7.1.-]
AHiyo4_47720: putative PTS system glucosamine-specific EIICBA component [K02804; EC 2.7.1.193]
AHiyo4_49900: PTS system mannitol-specific EIICBA component [K02800; EC 2.7.1.197]
AHiyo4_04220: PTS system fructose-specific EIIBC component [K02770; EC 2.7.1.202]
AHiyo4_35150: PTS system fructose-specific EIIABC component [K02768; EC 2.7.1.202]
AHiyo4_04240: tagatose-6-phosphate kinase [K00882; EC 2.7.1.56]
